One subsystem of AGORA2 Bacteroides nov ERR1022456, a genome-scale metabolic model of Bacteroides nov ERR1022456, version 2.01: 30 reactions and 14 genes.

- D-Arabinose 5-phosphate + H2O + Phosphoenolpyruvate ⇌ 3-Deoxy-D-manno-octulosonate 8-phosphate + phosphate in the cytosol. 3-deoxy-D-manno-octulosonic-acid 8-phosphate synthease, reversible (EC 2.5.1.55), encoded by ERR1022456.contigs.RAST.CDS.1017.
- H2O + 3-Deoxy-D-manno-octulosonate 8-phosphate → 3-Deoxy-D-manno-2-octulosonate + phosphate in the cytosol. 3-deoxy-manno-octulosonate-8-phosphatase (EC 3.1.3.45), encoded by ERR1022456.contigs.RAST.CDS.2485.
- CTP + 3-Deoxy-D-manno-2-octulosonate → CMP-3-deoxy-D-manno-octulosonate + Diphosphate in the cytosol. 3-deoxy-manno-octulosonate cytidylyltransferase (EC 2.7.7.38), encoded by ERR1022456.contigs.RAST.CDS.2887.
- CMP-3-deoxy-D-manno-octulosonate + KDO-lipid IV(A) ⇌ CMP + H+ + KDO(2)-lipid IV(A) in the cytosol. 3-deoxy-D-manno-octulosonic acid transferase (EC 2.4.99.13), encoded by ERR1022456.contigs.RAST.CDS.173.
- Dodecanoyl-ACP (n-C12:0ACP) + KDO(2)-lipid IV(A) → acyl carrier protein + KDO(2)-lipid IV(A) with laurate in the cytosol. Endotoxin Synthesis (lauroyl transferase) (EC 2.3.1.-), encoded by ERR1022456.contigs.RAST.CDS.3889.
- KDO(2)-lipid IV(A) with laurate + Myristoyl-ACP (n-C14:0ACP) → acyl carrier protein + KDO(2)-lipid (A) in the cytosol. Endotoxin Synthesis (myristoyl transferase) (EC 2.3.1.-), no gene assigned.
- ADP-L-glycero-D-manno-heptose + KDO(2)-lipid (A) → ADP + H+ + heptosyl-kdo2-lipidA in the cytosol. heptosyltransferase I (LPS core synthesis) (EC 2.4.1.-), no gene assigned.
- ADP-L-glycero-D-manno-heptose + heptosyl-kdo2-lipidA → ADP + H+ + heptosyl-heptosyl-kdo2-lipidA in the cytosol. heptosyltransferase II (LPS core synthesis) (EC 2.4.1.-), encoded by ERR1022456.contigs.RAST.CDS.2286.
- ATP + heptosyl-heptosyl-kdo2-lipidA → ADP + H+ + phospho-heptosyl-heptosyl-kdo2-lipidA in the cytosol. LPS heptose kinase I (LPS core synthesis) (EC 2.7.1.166), no gene assigned.
- ADP-L-glycero-D-manno-heptose + phospho-heptosyl-heptosyl-kdo2-lipidA → ADP + H+ + heptosyl-phospho-heptosyl-heptosyl-kdo2-lipidA in the cytosol. heptosyltransferase III (LPS core synthesis) (EC 2.4.1.-), no gene assigned.
- ATP + heptosyl-phospho-heptosyl-heptosyl-kdo2-lipidA → ADP + H+ + phospho-heptosyl-phospho-heptosyl-heptosyl-kdo2-lipidA in the cytosol. LPS heptose kinase II (LPS core synthesis) (EC 2.7.1.167), no gene assigned.
- CMP-3-deoxy-D-manno-octulosonate + phospho-heptosyl-phospho-heptosyl-heptosyl-kdo2-lipidA → CMP + H+ + kdo-phospho-heptosyl-phospho-heptosyl-heptosyl-kdo2-lipidA in the cytosol. 3-deoxy-D-manno-octulosonic acid transferase III (LPS core biosynthesis) (EC 2.4.99.12), no gene assigned.
- dTDP-L-rhamnose + kdo-phospho-heptosyl-phospho-heptosyl-heptosyl-kdo2-lipidA → dTDP + H+ + inner core oligosaccharide lipid A (E coli) in the cytosol. rhamnosyltransferase I (LPS core biosynthesis) (EC 2.4.1.-), no gene assigned.
- inner core oligosaccharide lipid A (E coli) + UDPglucose → glucosyl-inner core oligosaccharide lipid A + H+ + UDP in the cytosol. glucosyltransferase I (LPS core synthesis) (EC 2.4.1.-), no gene assigned.
- glucosyl-inner core oligosaccharide lipid A + UDPglucose → galactosyl-glucosyl-inner core oligosaccharide lipid A + H+ + UDP in the cytosol. galactosyltransferase I (LPS core synthesis) (EC 2.4.1.-), no gene assigned.
- galactosyl-glucosyl-inner core oligosaccharide lipid A + UDPglucose → glucosyl-galactosyl-glucosyl-inner core oligosaccharide lipid A + H+ + UDP in the cytosol. glucosyltransferase II (LPS core synthesis) (EC 2.4.1.-), no gene assigned.
- glucosyl-galactosyl-glucosyl-inner core oligosaccharide lipid A + UDPglucose → glucosyl-glucosyl-galactosyl-glucosyl-inner core oligosaccharide lipid A + H+ + UDP in the cytosol. glucosyltransferase III (LPS core synthesis) (EC 2.4.1.-), no gene assigned.
- ADP-L-glycero-D-manno-heptose + glucosyl-glucosyl-galactosyl-glucosyl-inner core oligosaccharide lipid A → ADP + core oligosaccharide lipid A + H+ in the cytosol. heptosyltransferase IV (LPS core synthesis) (EC 2.4.1.56), no gene assigned.
- CMP-3-deoxy-D-manno-octulosonate + 2,3,23-Tetrakis(beta-hydroxymyristoyl)-D-glucosaminyl-1,6-beta-D-glucosamine 1,4-bisphosphate → CMP + H+ + KDO-lipid IV(A) in the cytosol. 3-deoxy-D-manno-octulosonic acid transferase (EC 2.4.99.12), encoded by ERR1022456.contigs.RAST.CDS.173.
- Sedoheptulose 7-phosphate ⇌ D-Glycero-D-manno-heptose 7-phosphate in the cytosol. sedoheptulose 7-phosphate isomerase (reversible) (EC 5.3.1.-), no gene assigned.
- ATP + D-Glycero-D-manno-heptose 7-phosphate → ADP + D-Glycero-D-manno-heptose 1,7-bisphosphate + H+ in the cytosol. D-glycero-D-manno-heptose 7-phosphate kinase (EC 2.7.1.167, 2.7.7.70), no gene assigned.
- D-Glycero-D-manno-heptose 1,7-bisphosphate + H2O → D-Glycero-D-manno-heptose 1-phosphate + phosphate in the cytosol. D-glycero-D-manno-heptose 1,7-bisphosphate phosphatase (EC 3.1.3.82, 3.1.3.83), encoded by ERR1022456.contigs.RAST.CDS.2288.
- ATP + D-Glycero-D-manno-heptose 1-phosphate + H+ → ADP-D-glycero-D-manno-heptose + Diphosphate in the cytosol. D-glycero-D-manno-hepose 1-phosphate adenyltransferase (EC 2.7.1.167, 2.7.7.70), no gene assigned.
- ADP-D-glycero-D-manno-heptose → ADP-L-glycero-D-manno-heptose in the cytosol. ADP-D-glycero-D-manno-heptose epimerase (EC 5.1.3.20), no gene assigned.
- dTDP-4-dehydro-6-deoxy-L-mannose(2-) + H+ + NADPH ⇌ dTDP-L-rhamnose + NADP+ in the cytosol. dTDP-4-dehydrorhamnose reductase, reversible (EC 1.1.1.133), encoded by ERR1022456.contigs.RAST.CDS.2871 or ERR1022456.contigs.RAST.CDS.2455.
- H2O + UDP-3-O-(3-hydroxytetradecanoyl)-N-acetylglucosamine → Acetate + UDP-3-O-(3-hydroxytetradecanoyl)-D-glucosamine in the cytosol. UDP-3-O-acetylglucosamine deacetylase (EC 3.5.1.108), no gene assigned.
- (R)-3-Hydroxytetradecanoyl-[acyl-carrier protein] + UDP-3-O-(3-hydroxytetradecanoyl)-D-glucosamine → acyl carrier protein + H+ + UDP-2,3-bis(3-hydroxytetradecanoyl)glucosamine in the cytosol. UDP-3-O-(3-hydroxymyristoyl)glucosamine acyltransferase (EC 2.3.1.191), encoded by ERR1022456.contigs.RAST.CDS.1131 or ERR1022456.contigs.RAST.CDS.878.
- 2,3-Bis(3-hydroxytetradecanoyl)-beta-D-glucosaminyl 1-phosphate + UDP-2,3-bis(3-hydroxytetradecanoyl)glucosamine → H+ + Lipid A Disaccharide + UDP in the cytosol. Lipid A disaccaride synthase (EC 2.4.1.182), encoded by ERR1022456.contigs.RAST.CDS.634.
- ATP + Lipid A Disaccharide → ADP + H+ + 2,3,23-Tetrakis(beta-hydroxymyristoyl)-D-glucosaminyl-1,6-beta-D-glucosamine 1,4-bisphosphate in the cytosol. Tetraacyldisaccharide 4kinase (EC 2.7.1.130), encoded by ERR1022456.contigs.RAST.CDS.1006.
- H2O + UDP-2,3-bis(3-hydroxytetradecanoyl)glucosamine → 2 H+ + 2,3-Bis(3-hydroxytetradecanoyl)-beta-D-glucosaminyl 1-phosphate + UMP in the cytosol. UDP-sugar hydrolase (EC 3.6.1.45), encoded by ERR1022456.contigs.RAST.CDS.1328.

Subsystem: Lipopolysaccharide biosynthesis